Glycine, serine and threonine metabolism in Pyrococcus horikoshii (strain ATCC 700860 / DSM 12428 / JCM 9974 / NBRC 100139 / OT-3)
Subsystem of Path2Models BMID000000141033, a genome-scale metabolic model of Pyrococcus horikoshii (strain ATCC 700860 / DSM 12428 / JCM 9974 / NBRC 100139 / OT-3). It holds 23 reactions and 45 genes.
The model assigns no subsystems; reactions are grouped by the KEGG pathway of their KEGG reaction, so a group may be only a fragment of its pathway. Arrows are two-way because the pipeline did not curate directions.

1. ATP:L-aspartate 4-phosphotransferase (MNXR861_i), EC 2.7.2.4
   ATP + L-aspartate(1-) ⇌ 4-phosphonato-L-aspartic acid(2-) + ADP  (intracellular)
   Genes: PH_RS04035 or PH_RS05090 or MetaCyc_GJWR_853_MONOMER or MetaCyc_GJWR_1078_MONOMER
   KEGG R00480

2. L-Aspartate-4-semialdehyde:NADP+ oxidoreductase (phosphorylating) (MNXR832_i), EC 1.2.1.11
   H(+) + 4-phosphonato-L-aspartic acid(2-) + NADPH ⇌ L-aspartate 4-semialdehyde + NADP(+) + phosphate  (intracellular)
   Genes: asd or MetaCyc_GJWR_1080_MONOMER
   KEGG R02291

3. L-Homoserine:NAD+ oxidoreductase (MNXR3044_i), EC 1.1.1.3
   H(+) + NADH(2-) + L-aspartate 4-semialdehyde ⇌ L-homoserine zwitterion + NAD(+)  (intracellular)
   Genes: PH_RS05045
   KEGG R01773

4. ATP:L-homoserine O-phosphotransferase (MNXR3047_i), EC 2.7.1.39
   H(+) + O-phosphonato-L-homoserine(2-) + ADP ⇌ ATP + L-homoserine zwitterion  (intracellular)
   Genes: PH_RS05095 or MetaCyc_GJWR_1079_MONOMER
   KEGG R01771

5. L-homoserine:NADP+ oxidoreductase (MNXR3045_i), EC 1.1.1.3
   H(+) + L-aspartate 4-semialdehyde + NADPH ⇌ L-homoserine zwitterion + NADP(+)  (intracellular)
   Genes: PH_RS05045 or MetaCyc_GJWR_1067_MONOMER
   KEGG R01775

6. D-Glycerate:NADP+ 2-oxidoreductase (MNXR3016_i), EC 1.1.1.79, 1.1.1.81, 1.1.1.92
   H(+) + 3-hydroxypyruvate + NADPH ⇌ D-glycerate + NADP(+)  (intracellular)
   Genes: gyaR
   KEGG R01392

7. ATP:(R)-glycerate 2-phosphotransferase (MNXR2757_i), EC 2.7.1.165, 2.7.1.31
   H(+) + 2-phospho-D-glycerate + ADP ⇌ D-glycerate + ATP  (intracellular)
   Genes: PH_RS02315 or MetaCyc_GJWR_145_MONOMER
   KEGG R08572

8. D-Glycerate:NAD+ 2-oxidoreductase (MNXR2769_i), EC 1.1.1.26, 1.1.1.29, 1.1.1.79, 1.1.1.81
   H(+) + NADH(2-) + 3-hydroxypyruvate ⇌ D-glycerate + NAD(+)  (intracellular)
   Genes: gyaR
   KEGG R01388

9. 3-Phospho-D-glycerate:NAD+ 2-oxidoreductase (MNXR4184_i), EC 1.1.1.95
   H(+) + NADH(2-) + 3-phospho-hydroxypyruvate ⇌ 3-phospho-D-glycerate + NAD(+)  (intracellular)
   Genes: PH_RS02410 or PH_RS06580 or MetaCyc_GJWR_1394_MONOMER
   KEGG R01513

10. 2-Phospho-D-glycerate 2,3-phosphomutase (MNXR4195_i), EC 5.4.2.1, 5.4.2.4
   3-phospho-D-glycerate ⇌ 2-phospho-D-glycerate  (intracellular)
   Genes: PH_RS00190 or MetaCyc_GJWR_39_MONOMER
   KEGG R01518

11. L-threonine:NAD+ oxidoreductase (MNXR5057_i), EC 1.1.1.103
   2 H(+) + NADH(2-) + L-2-amino-3-oxobutanoate ⇌ L-threonine zwitterion + NAD(+)  (intracellular)
   Genes: tdh or MetaCyc_GJWR_649_MONOMER
   KEGG R01465

12. O-phospho-L-homoserine phosphate-lyase (adding water;L-threonine-forming) (MNXR5064_i), EC 4.2.3.1, 4.2.99.2
   O-phosphonato-L-homoserine(2-) + H2O ⇌ L-threonine zwitterion + phosphate  (intracellular)
   Genes: thrC or thrC or PH_RS07690 or MetaCyc_GJWR_852_MONOMER or MetaCyc_GJWR_1408_MONOMER or MetaCyc_GJWR_1628_MONOMER
   KEGG R01466

13. sarcosine:oxygen oxidoreductase (demethylating) (MNXR4772_i), EC 1.5.3.1
   H2O + sarcosine + dioxygen ⇌ hydrogen peroxide + glycine + formaldehyde  (intracellular)
   Genes: PH_RS06470 or PH_RS06475 or PH_RS08250 or PH_RS08265 or MetaCyc_GJWR_1372_MONOMER or MetaCyc_GJWR_1751_MONOMER
   KEGG R00610

14. sarcosine:electron-transfer flavoprotein oxidoreductase (demethylating) (MNXR59169_i), EC 1.5.8.3
   H2O + Electron-transferring flavoprotein + sarcosine ⇌ a reduced electron-transfer flavoprotein + glycine + formaldehyde  (intracellular)
   Genes: PH_RS06470 or PH_RS06475 or PH_RS08250 or PH_RS08265
   KEGG R00611

15. 5,10-Methylenetetrahydrofolate:glycine hydroxymethyltransferase (MNXR2619_i), EC 2.1.2.1
   (6R)-5,10-methylenetetrahydrofolate + H2O + glycine ⇌ L-serine + (6S)-5,6,7,8-tetrahydrofolate  (intracellular)
   Genes: PH_RS07805 or gcvT or MetaCyc_GJWR_1654_MONOMER
   KEGG R00945

16. O-phospho-L-serine phosphohydrolase (MNXR4486_i), EC 3.1.3.2, 3.1.3.26, 3.1.3.3, 3.1.3.8
   H2O + O-phospho-L-serine ⇌ L-serine + phosphate  (intracellular)
   Genes: PH_RS08890 or MetaCyc_GJWR_1883_MONOMER
   KEGG R00582

17. L-serine hydro-lyase [adding 1-C-(indol-3-yl)glycerol 3-phosphate; L-tryptophan and glyceraldehyde-3-phosphate-forming] (MNXR5139_i), EC 4.2.1.20
   H2O + D-glyceraldehyde 3-phosphate + L-tryptophan zwitterion ⇌ L-serine + (1S,2R)-1-C-(indol-3-yl)glycerol 3-phosphate(2-)  (intracellular)
   Genes: PH_RS07480 or MetaCyc_GJWR_1585_MONOMER
   KEGG R02722

18. L-Serine:glyoxylate aminotransferase (MNXR5465_i), EC 2.6.1.45
   L-serine + glyoxylate ⇌ glycine + 3-hydroxypyruvate  (intracellular)
   Genes: PH_RS07805
   KEGG R00588

19. Acetyl-CoA:glycine C-acetyltransferase (MNXR2743_i), EC 2.3.1.29, 2.3.1.37
   H(+) + CoA + L-2-amino-3-oxobutanoate ⇌ acetyl-CoA(4-) + glycine  (intracellular)
   Genes: kbl or MetaCyc_GJWR_275_MONOMER
   KEGG R00371

20. glycine:lipoylprotein oxidoreductase (decarboxylating and acceptor-aminomethylating) (MNXR55549_i), EC 1.4.4.2
   CO(2) + S(8)-aminomethyldihydrolipoylprotein ⇌ glycine + lipoylprotein  (intracellular)
   Genes: gcvPB or gcvPA
   KEGG R03425

21. S-aminomethyldihydrolipoylprotein:(6S)-tetrahydrofolate aminomethyltransferase (ammonia-forming) (MNXR55550_i), EC 2.1.2.10
   NH4(+) + dihydrolipoylprotein + (6R)-5,10-methylenetetrahydrofolate ⇌ (6S)-5,6,7,8-tetrahydrofolate + S(8)-aminomethyldihydrolipoylprotein  (intracellular)
   Genes: gcvT or PH_RS07805
   KEGG R04125

22. Trimethylaminoacetate:L-homosysteine S-methyltransferase (MNXR949_i), EC 2.1.1.5
   homocysteine zwitterion + betaine ⇌ N,N-dimethylglycine zwitterion + L-methionine zwitterion  (intracellular)
   Genes: PH_RS05105 or PH_RS05110
   KEGG R02821

23. 3-Phosphoserine:2-oxoglutarate aminotransferase (MNXR32268_i), EC 2.6.1.52
   2-oxoglutarate + O-phospho-L-serine ⇌ 3-phospho-hydroxypyruvate + L-glutamate  (intracellular)
   Genes: MetaCyc_GJWR_1312_MONOMER
   KEGG R04173

Genes: PH_RS00190, MetaCyc_GJWR_39_MONOMER, PH_RS02315, MetaCyc_GJWR_145_MONOMER, PH_RS02410, PH_RS06580, MetaCyc_GJWR_1394_MONOMER, PH_RS04035, PH_RS05090, MetaCyc_GJWR_853_MONOMER, MetaCyc_GJWR_1078_MONOMER, PH_RS06470, PH_RS06475, PH_RS08250, PH_RS08265, MetaCyc_GJWR_1372_MONOMER, MetaCyc_GJWR_1751_MONOMER, PH_RS08890, MetaCyc_GJWR_1883_MONOMER, PH_RS07805, gcvT, MetaCyc_GJWR_1654_MONOMER, thrC, PH_RS07690, MetaCyc_GJWR_852_MONOMER, MetaCyc_GJWR_1408_MONOMER, MetaCyc_GJWR_1628_MONOMER, tdh, MetaCyc_GJWR_649_MONOMER, kbl, MetaCyc_GJWR_275_MONOMER, asd, MetaCyc_GJWR_1080_MONOMER, PH_RS05095, MetaCyc_GJWR_1079_MONOMER, gcvPB, gcvPA, PH_RS05045, MetaCyc_GJWR_1067_MONOMER, PH_RS07480, MetaCyc_GJWR_1585_MONOMER, gyaR, PH_RS05105, PH_RS05110, MetaCyc_GJWR_1312_MONOMER